De Novo Triacylglycerol Biosynthesis TG(18:0/14:0/18:2(9Z,12Z)) (SMP0016043, PW016918)

Organism: Homo sapiens
Category: Metabolite Pathway / Metabolic

Summary
A triglyceride (TG, triacylglycerol, TAG, or triacylglyceride) is an ester derived from glycerol and three fatty acids. Triglycerides are the main constituents of body fat in humans and other animals, as well as vegetable fat. They are also present in the blood to enable the bidirectional transference of adipose fat and blood glucose from the liver, and are a major component of human skin oils. (Wikipedia) De novo biosynthesis of triglycerides is also known as the phosphatidic acid pathway, and it is mainly associated with the liver and adipose tissue. All membrane-localized enzymes are coloured dark green in the image. First, dihydroxyacetone phosphate (or glycerone phosphate) from glycolysis is used by the cytosolic enzyme glycerol-3-phosphate dehydrogenase [NAD(+)] to synthesize sn-glycerol 3-phosphate. Second, the mitochondrial outer membrane enzyme glycerol-3-phosphate acyltransferase esterifies an acyl-group to the sn-1 position of sn-glycerol 3-phosphate to form 1-acyl-sn-glycerol 3-phosphate (lysophosphatidic acid or LPA). The next three steps are localized to the endoplasmic reticulum membrane. The enzyme 1-acyl-sn-glycerol-3-phosphate acyltransferase converts LPA into phosphatidic acid (1,2-diacyl-sn-glycerol 3-phosphate) by esterifying an acyl-group to the sn-2 position of the glycerol backbone. Next, magnesium-dependent phosphatidate phosphatase catalyzes the conversion of phosphatidic acid into diacylglycerol. Last, the enzyme diacylglycerol O-acyltransferase synthesizes triacylglycerol from diacylglycerol and a fatty acyl-CoA.

Proteins
1-acyl-sn-glycerol-3-phosphate acyltransferase alpha (AGPAT1, Q99943); Diacylglycerol O-acyltransferase 1 (DGAT1, O75907); Glycerol-3-phosphate acyltransferase 1, mitochondrial (GPAM, Q9HCL2); Glycerol-3-phosphate dehydrogenase [NAD(+)], cytoplasmic (GPD1, P21695); Phosphatidate phosphatase LPIN1 (LPIN1, Q14693)

Metabolites
Coenzyme A; DG(18:0/14:0/0:0); Dihydroxyacetone phosphate; Glycerol 3-phosphate; Hydrogen Ion; LPA(18:0/0:0); Linoleoyl-CoA; NAD; NADH; PA(18:0/14:0); Phosphate; Stearoyl-CoA; TG(18:0/14:0/18:2(9Z,12Z))[iso6]; Tetradecanoyl-CoA; Water

Steps
1. NADH + Dihydroxyacetone phosphate + Hydrogen Ion => NAD + Glycerol 3-phosphate; enzyme: Glycerol-3-phosphate dehydrogenase [NAD(+)], cytoplasmic (GPD1)
2. Stearoyl-CoA + Glycerol 3-phosphate => Coenzyme A + LPA(18:0/0:0); enzyme: Glycerol-3-phosphate acyltransferase 1, mitochondrial (GPAM)
3. LPA(18:0/0:0) + Tetradecanoyl-CoA => Coenzyme A + PA(18:0/14:0); enzyme: 1-acyl-sn-glycerol-3-phosphate acyltransferase alpha (AGPAT1)
4. Water + PA(18:0/14:0) => DG(18:0/14:0/0:0) + Phosphate; enzyme: Phosphatidate phosphatase LPIN1 (LPIN1)
5. Linoleoyl-CoA + DG(18:0/14:0/0:0) => Coenzyme A + TG(18:0/14:0/18:2(9Z,12Z))[iso6]; enzyme: Diacylglycerol O-acyltransferase 1 (DGAT1)

Linked pathways
Glycolysis via Dihydroxyacetone phosphate

References
PMID 18238778, PMID 21873652, PMID 16214399, PMID 8944226, PMID 24549054, PMID 7772607, PMID 14702039, PMID 17974005